One subsystem of 486698.10 (emmamglass/ProbioticsAndWomensHealth), a genome-scale metabolic model of Mycobacterium riyadhense: 16 reactions and 23 genes.
The model file names no subsystems; reactions are grouped by the subsystem or pathway that their identifiers have in BiGG, VMH, KEGG or MetaCyc, so a group may be only a fragment of its pathway.
The model names genes by KEGG entries, such as mtuh:I917_06110. These are probably homologs, not this organism's own genes.

1. Molybdenum Cofactor Biosynthesis Protein 1, EC 4.1.99.18
   H2O + GTP -> 8-amino-2,12,12-trihydroxy-4,4a,5a,6,9,10,11,11a,12,12a-decahydro-[1,3,2]dioxaphosphinino[4',5':5,6]pyrano[3,2-g]pteridine 2-oxide + PPi + H+  (cytosol)
   Genes: mtuh:I917_06110 or mhi:Mhar_2189 or mcz:BN45_20160 or tab:CIG75_08350 or dpi:BN4_11471

2. Gtp 8,9-Hydrolase, EC 3.5.4.16
   H2O + GTP -> Formamidopyrimidine nucleoside triphosphate + H+  (cytosol)
   Genes: mmi:MMAR_5112 or fnf:BSQ88_09570 or sna:Snas_2829

3. Formamidopyrimidine Nucleoside Triphosphate Amidohydrolase, EC 3.5.4.16
   H2O + Formamidopyrimidine nucleoside triphosphate <-> 2,5-Diaminopyrimidine nucleoside triphosphate + Formate + H+  (cytosol)
   Genes: mmi:MMAR_5112 or fnf:BSQ88_09570 or sna:Snas_2829

4. 2,5-Diaminopyrimidine Nucleoside Triphosphate Mutase, EC 3.5.4.16
   2,5-Diaminopyrimidine nucleoside triphosphate <-> 2,5-Diamino-6-(5'-triphosphoryl-3',4'-trihydroxy-2'-oxopentyl)- amino-4-oxopyrimidine  (cytosol)
   Genes: mmi:MMAR_5112 or fnf:BSQ88_09570 or sna:Snas_2829

5. 2-Amino-4-Hydroxy-6-(Erythro-1,2,3-Trihydroxypropyl) Dihydropteridine Triphosphate Hydrolase, EC 3.5.4.16
   2,5-Diamino-6-(5'-triphosphoryl-3',4'-trihydroxy-2'-oxopentyl)- amino-4-oxopyrimidine -> 7,8-Dihydroneopterin 3'-triphosphate + H2O  (cytosol)
   Genes: mmi:MMAR_5112 or fnf:BSQ88_09570 or sna:Snas_2829

6. 2-Amino-4-Hydroxy-6-(Erythro-1,2,3-Trihydroxypropyl) Dihydropteridine Triphosphate Lyase, EC 4.2.3.12
   7,8-Dihydroneopterin 3'-triphosphate <-> 6-Pyruvoyltetrahydropterin + Triphosphate  (cytosol)
   Genes: stri:C7M71_024790 or mkn:MKAN_11085 or mkn:MKAN_11080

7. 7,8-Dihydroneopterin 3'-Triphosphate Acetaldehyde-Lyase (6-Carboxy-5,6,7,8-Tetrahydropterin And Triphosphate-Forming), EC 4.1.2.50
   H2O + 7,8-Dihydroneopterin 3'-triphosphate <-> 2-amino-4-oxo-3,4,5,6,7,8-hexahydropteridine-6-carboxylate + H+ + Acetaldehyde + Triphosphate  (cytosol)
   Genes: stri:C7M71_024790 or mkn:MKAN_11085 or mkn:MKAN_11080

8. 2-Amino-4-Hydroxy-6-(Erythro-1,2,3-Trihydroxypropyl) Dihydropteridine Triphosphate Phosphohydrolase (Alkaline Optimum), EC 3.1.3.1
   3 H2O + 7,8-Dihydroneopterin 3'-triphosphate -> 3 Phosphate + 2 H+ + Dihydroneopterin  (cytosol)
   Genes: bac:BamMC406_4384 or llm:llmg_1854

9. Dihydroneopterin Aldolase, EC 4.1.2.25
   Dihydroneopterin <-> Glycolaldehyde + 6-hydroxymethyl dihydropterin  (cytosol)
   Genes: mmi:MMAR_5110

10. 2-Amino-4-hydroxy-6-hydroxymethyl-7,8-dihydropteridine:4-, EC 2.5.1.15
   6-hydroxymethyl dihydropterin + ABEE <-> H2O + Dihydropteroate  (cytosol)
   Genes: mmae:MMARE11_40430 or mkn:MKAN_12435

11. 7,8-dihydrofolate synthetase, EC 6.3.2.12, 6.3.2.17
   ATP + L-Glutamate + Dihydropteroate -> Dihydrofolate + ADP + Phosphate + H+  (cytosol)
   Genes: mmi:MMAR_3771

12. 2-amino-4-hydroxy-6-hydroxymethyldihydropteridine diphosphokinase, EC 2.7.6.3
   ATP + 6-hydroxymethyl dihydropterin <-> AMP + 2 H+ + 2-Amino-4-hydroxy-6-hydroxymethyl-7-8-dihydropteridinediphosphate  (cytosol)
   Genes: mid:MIP_00884

13. (2-amino-4-hydroxy-7,8-dihydropteridin-6-yl)methyl-diphosphate:4-aminobenzoate 2-amino-4-hydroxydihydropteridine-6-methenyltransferase, EC 2.5.1.15
   ABEE + 2-Amino-4-hydroxy-6-hydroxymethyl-7-8-dihydropteridinediphosphate -> Dihydropteroate + PPi  (cytosol)
   Genes: mmae:MMARE11_40430 or mkn:MKAN_12435

14. Dihydroneopterin triphosphate pyrophosphatase, EC 3.6.1.-, 3.6.1.67
   H2O + 7,8-Dihydroneopterin 3'-triphosphate -> Dihydroneopterin phosphate + PPi + H+  (cytosol)
   Genes: metr:BSY238_1456

15. Aminodeoxychorismate Synthase, EC 2.6.1.85
   L-Glutamine + Chorismate <-> ADC + L-Glutamate  (cytosol)
   Genes: rha:RHA1_ro06665 or mtu:Rv0013 or mcx:BN42_20828

16. Aminodeoxychorismate Lyase, EC 4.1.3.38
   ADC -> Pyruvate + H+ + ABEE  (cytosol)
   Genes: mmi:MMAR_4873

Subsystem: Folate biosynthesis